Path2Models BMID000000142317: Vitamin B6 metabolism
Organism: Corynebacterium urealyticum DSM 7111
3 reactions and 3 genes.
The model assigns no subsystems; reactions are grouped by the KEGG pathway of their KEGG reaction, so a group may be only a fragment of its pathway. Arrows are two-way because the pipeline did not curate directions.

reaction | equation | compartment | EC | gene rule | PMID
MNXR239_i: O-Phospho-4-hydroxy-L-threonine phospho-lyase (adding water) | H2O + 4-(phosphonooxy)-L-threonine ⇌ 4-hydroxy-L-threonine + phosphate | intracellular | 4.2.3.1 | CU7111_1266 | -
MNXR32039_i: O-Phospho-4-hydroxy-L-threonine:2-oxoglutarate aminotransferase | 2-oxoglutarate + 4-(phosphonooxy)-L-threonine ⇌ (R)-3-hydroxy-2-oxo-4-(phosphonatoooxy)butanoate + L-glutamate | intracellular | 2.6.1.52 | CU7111_1502 | -
MNXR60414_i: Pyridoxal 5-phosphate synthase | H(+) + pyridoxal 5'-phosphate + 3 H2O + L-glutamate + phosphate ⇌ D-ribulose 5-phosphate(2-) + L-glutamine zwitterion + D-glyceraldehyde 3-phosphate | intracellular | 4.3.3.6 | CU7111_0917 | -